Pathway: Metabolic pathways - Phaenicophaeus curvirostris (chestnut-breasted malkoha) (part 4 of 8)
KEGG pathway pcur01100
Organism: Phaenicophaeus curvirostris (chestnut-breasted malkoha) (Eukaryotes > Animals > Birds > other Neoaves)
The steps and any description are KEGG's general ones. This genome's genes are matched to them by orthology.
Only part of this genome's gene assignments is listed here.

GPI-anchor remodeling (module M00983, partly present)
4. C22964 <=> C22965. Reaction R13396.

Serine biosynthesis, glycerate-3P => serine (module M00020, partly present)
1. 3-Phospho-D-glycerate <=> 3-Phosphonooxypyruvate. Reaction R01513.
2. 3-Phosphonooxypyruvate <=> O-Phospho-L-serine. O-Phospho-L-serine + 2-Oxoglutarate <=> 3-Phosphonooxypyruvate + L-Glutamate (R04173, EC 2.6.1.52). Catalysed by phosphoserine aminotransferase: PSAT1 (138733552).
3. O-Phospho-L-serine <=> L-Serine. O-Phospho-L-serine + H2O <=> L-Serine + Orthophosphate (R00582, EC 3.1.3.3). Catalysed by phosphoserine phosphatase: PSPH (138729620).

GABA (gamma-Aminobutyrate) shunt (module M00027, partly present)
1. L-Glutamate <=> 4-Aminobutanoate. L-Glutamate <=> 4-Aminobutanoate + CO2 (R00261, EC 4.1.1.15). Catalysed by glutamate decarboxylase: GAD2 (138721901), GAD1 (138722673).
2. 4-Aminobutanoate <=> Succinate semialdehyde. Reaction R01648 or R10178.
3. Succinate semialdehyde <=> Succinate. Succinate semialdehyde + NAD+ + H2O <=> Succinate + NADH + H+ (R00713, EC 1.2.1.24). Catalysed by succinate-semialdehyde dehydrogenase: ALDH5A1 (138718668).

GABA biosynthesis, eukaryotes, putrescine => GABA (module M00135, partly present)
1. Putrescine <=> N-Acetylputrescine. Reaction R01156.
2. N-Acetylputrescine <=> N4-Acetylaminobutanal. N-Acetylputrescine + H2O + Oxygen <=> N4-Acetylaminobutanal + Ammonia + Hydrogen peroxide (R04025, EC 1.4.3.4). Catalysed by monoamine oxidase: 138728989, MAOB (138729162).
3. N4-Acetylaminobutanal <=> 4-Acetamidobutanoate. N4-Acetylaminobutanal + NAD+ + H2O <=> 4-Acetamidobutanoate + NADH + H+ (R05050, EC 1.2.1.3). Catalysed by aldehyde dehydrogenase (NAD+): 138729465; aldehyde dehydrogenase family 9 member A1: ALDH9A1 (138723543).
4. 4-Acetamidobutanoate <=> 4-Aminobutanoate. Reaction R01987.

Glycosaminoglycan biosynthesis, linkage tetrasaccharide (module M00057, partly present)
1. [Protein]-L-serine <=> (Xyl)1 (Ser)1. UDP-D-xylose + [Protein]-L-serine <=> UDP + G00154 (R05925, EC 2.4.2.26). Catalysed by protein xylosyltransferase: XYLT1 (138727661).
2. (Xyl)1 (Ser)1 <=> (Gal)1 (Xyl)1 (Ser)1. UDP-D-galactose + G00154 <=> UDP + G00155 (R05926, EC 2.4.1.133). Catalysed by xylosylprotein 4-beta-galactosyltransferase: B4GALT7 (138726908).
3. (Gal)1 (Xyl)1 (Ser)1 <=> (Gal)2 (Xyl)1 (Ser)1. Reaction R05927.
4. (Gal)2 (Xyl)1 (Ser)1 <=> (Gal)2 (GlcA)1 (Xyl)1 (Ser)1. Reaction R05928.

Proline biosynthesis, glutamate => proline (module M00015, partly present)
1. L-Glutamate <=> L-Glutamyl 5-phosphate. ATP + L-Glutamate <=> ADP + L-Glutamyl 5-phosphate (R00239, EC 2.7.2.11). Catalysed by delta-1-pyrroline-5-carboxylate synthetase: ALDH18A1 (138723884).
2. L-Glutamyl 5-phosphate <=> L-Glutamate 5-semialdehyde. L-Glutamate 5-semialdehyde + Orthophosphate + NADP+ <=> L-Glutamyl 5-phosphate + NADPH + H+ (R03313, EC 1.2.1.41). Catalysed by delta-1-pyrroline-5-carboxylate synthetase: ALDH18A1.
3. L-Glutamate 5-semialdehyde <=> (S)-1-Pyrroline-5-carboxylate. L-Glutamate 5-semialdehyde <=> (S)-1-Pyrroline-5-carboxylate + H2O (R03314). Non-enzymatic.
4. (S)-1-Pyrroline-5-carboxylate <=> L-Proline. Reaction R01251.

Propanoyl-CoA metabolism, propanoyl-CoA => succinyl-CoA (module M00741, partly present)
1. Propanoyl-CoA <=> (S)-Methylmalonyl-CoA. ATP + Propanoyl-CoA + HCO3- <=> ADP + Orthophosphate + (S)-Methylmalonyl-CoA (R01859, EC 6.4.1.3). Catalysed by propionyl-CoA carboxylase alpha subunit: PCCA (138732360); propionyl-CoA carboxylase beta subunit: PCCB (138724723).
2. (S)-Methylmalonyl-CoA <=> (R)-Methylmalonyl-CoA. Reaction R02765.
3. (R)-Methylmalonyl-CoA <=> Succinyl-CoA (R00833, EC 5.4.99.2). Catalysed by methylmalonyl-CoA mutase: MMUT (138717300).

Sulfoglycolipids biosynthesis, ceramide/1-alkyl-2-acylglycerol => sulfatide/seminolipid (module M00067, partly present)
1. N-Acylsphingosine <=> Galactosylceramide. Reaction R01500.
2. Galactosylceramide <=> Sulfatide. 3'-Phosphoadenylyl sulfate + Galactosylceramide <=> Adenosine 3',5'-bisphosphate + Sulfatide (R04017, EC 2.8.2.11). Catalysed by galactosylceramide sulfotransferase: GAL3ST1 (138727884).
3. New starting compound: 1-Alkyl-2-acylglycerol <=> Galactosyl-1-alkyl-2-acylglycerol. Reaction R10804.
4. Galactosyl-1-alkyl-2-acylglycerol <=> Seminolipid. 3'-Phosphoadenylyl sulfate + Galactosyl-1-alkyl-2-acylglycerol <=> Adenosine 3',5'-bisphosphate + Seminolipid (R10805, EC 2.8.2.11). Catalysed by galactosylceramide sulfotransferase: GAL3ST1.

Glycosphingolipid biosynthesis, ganglio series, LacCer => GT3 (module M00069, partly present)
1. Lactosylceramide <=> GM3. Reaction R05937.
2. GM3 <=> GD3. CMP-N-acetylneuraminate + GM3 <=> CMP + GD3 (R05940, EC 2.4.3.8). Catalysed by alpha-N-acetylneuraminate alpha-2,8-sialyltransferase (sialyltransferase 8A): ST8SIA1 (138723532).
3. GD3 <=> GT3. CMP-N-acetylneuraminate + GD3 <=> CMP + GT3 (R05947, EC 2.4.3.8). Catalysed by alpha-N-acetyl-neuraminate alpha-2,8-sialyltransferase (sialyltransferase 8E): ST8SIA5 (138733616); alpha-N-acetylneuraminate alpha-2,8-sialyltransferase (sialyltransferase 8A): ST8SIA1.

Glycogen degradation, glycogen => glucose-6P (module M00855, partly present)
1. Starch <=> D-Glucose 1-phosphate. Starch + Orthophosphate <=> Amylose + D-Glucose 1-phosphate (R02111, EC 2.4.1.1). Catalysed by glycogen debranching enzyme: AGL (138723263).
2. D-Glucose 1-phosphate <=> D-Glucose 6-phosphate (R08639, EC 5.4.2.2). Catalysed by phosphoglucomutase: PGM1.

Further reactions
- Cholesterol <=> 7alpha-Hydroxycholesterol. Cholesterol + Oxygen + [Reduced NADPH---hemoprotein reductase] <=> 7alpha-Hydroxycholesterol + [Oxidized NADPH---hemoprotein reductase] + H2O (R01463, EC 1.14.14.23). Catalysed by cholesterol 7alpha-monooxygenase: CYP7A1 (138718604).
- 7alpha-Hydroxycholest-4-en-3-one <=> 4-Cholesten-7alpha,12alpha-diol-3-one. 7alpha-Hydroxycholest-4-en-3-one + [Reduced NADPH---hemoprotein reductase] + Oxygen <=> 4-Cholesten-7alpha,12alpha-diol-3-one + [Oxidized NADPH---hemoprotein reductase] + H2O (R04826, EC 1.14.14.139). Catalysed by sterol 12-alpha-hydroxylase: CYP8B1 (138721734).
- (25R)-3alpha,7alpha,12alpha-Trihydroxy-5beta-cholestan-26-oyl-CoA <=> (25S)-3alpha,7alpha,12alpha-Trihydroxy-5beta-cholestan-26-oyl-CoA (R08734, EC 5.1.99.4). Catalysed by alpha-methylacyl-CoA racemase: AMACR (138733161).
- (25R)-3alpha,7alpha-Dihydroxy-5beta-cholestanoyl-CoA <=> (25S)-3alpha,7alpha-Dihydroxy-5beta-cholestanoyl-CoA (R08739, EC 5.1.99.4). Catalysed by alpha-methylacyl-CoA racemase: AMACR.
- Delta7-Avenasterol <=> 5-Dehydroavenasterol. Delta7-Avenasterol + 2 Ferrocytochrome b5 + Oxygen + 2 H+ <=> 5-Dehydroavenasterol + 2 Ferricytochrome b5 + 2 H2O (R07486, EC 1.14.19.20). Catalysed by Delta7-sterol 5-desaturase: SC5D.
- Isofucosterol <=> beta-Sitosterol. Isofucosterol + NADPH + H+ <=> beta-Sitosterol + NADP+ (R07488, EC 1.3.1.-). Catalysed by Delta24-sterol reductase: DHCR24.
- Episterol <=> 5-Dehydroepisterol. Episterol + 2 Ferrocytochrome b5 + Oxygen + 2 H+ <=> 5-Dehydroepisterol + 2 Ferricytochrome b5 + 2 H2O (R07491, EC 1.14.19.20). Catalysed by Delta7-sterol 5-desaturase: SC5D.
- 24-Methylenecholesterol <=> Campesterol. 24-Methylenecholesterol + NADPH + H+ <=> Campesterol + NADP+ (R07493, EC 1.3.1.-). Catalysed by Delta24-sterol reductase: DHCR24.
- (3S)-Citramalyl-CoA <=> Acetyl-CoA + Pyruvate (R00237, EC 4.1.3.25). Catalysed by (S)-citramalyl-CoA lyase: CLYBL (138732483).
- OPC8-CoA <=> trans-2-Enoyl-OPC8-CoA. OPC8-CoA + FAD <=> trans-2-Enoyl-OPC8-CoA + FADH2 (R07888, EC 1.3.3.6). Catalysed by acyl-CoA oxidase: ACOX3, ACOX1.
- 3-Oxo-OPC8-CoA <=> OPC6-CoA. OPC6-CoA + Acetyl-CoA <=> CoA + 3-Oxo-OPC8-CoA (R07891, EC 2.3.1.16). Catalysed by acetyl-CoA acyltransferase 1: ACAA1.
- OPC6-CoA <=> trans-2-Enoyl-OPC6-CoA. OPC6-CoA + FAD <=> trans-2-Enoyl-OPC6-CoA + FADH2 (R07892, EC 1.3.3.6). Catalysed by acyl-CoA oxidase: ACOX3, ACOX1.
- 3-Oxo-OPC6-CoA <=> OPC4-CoA. OPC4-CoA + Acetyl-CoA <=> CoA + 3-Oxo-OPC6-CoA (R07895, EC 2.3.1.16). Catalysed by acetyl-CoA acyltransferase 1: ACAA1.
- OPC4-CoA <=> trans-2-Enoyl-OPC4-CoA. OPC4-CoA + FAD <=> trans-2-Enoyl-OPC4-CoA + FADH2 (R07896, EC 1.3.3.6). Catalysed by acyl-CoA oxidase: ACOX3, ACOX1.
- 3-Oxo-OPC4-CoA <=> (+)-7-Isojasmonic acid CoA. (+)-7-Isojasmonic acid CoA + Acetyl-CoA <=> CoA + 3-Oxo-OPC4-CoA (R07899, EC 2.3.1.16). Catalysed by acetyl-CoA acyltransferase 1: ACAA1.
- Citrate <=> Acetyl-CoA. ATP + Citrate + CoA <=> ADP + Orthophosphate + Acetyl-CoA + Oxaloacetate (R00352, EC 2.3.3.8). Catalysed by ATP citrate (pro-S)-lyase: ACLY (138731181).
- 2-Oxoglutarate <=> L-Glutamate. L-Glutamate + NADP+ + H2O <=> 2-Oxoglutarate + Ammonia + NADPH + H+ (R00248, EC 1.4.1.3). Catalysed by glutamate dehydrogenase (NAD(P)+): GLUD1 (138724315).
- D-Erythrose 4-phosphate + Glycerone phosphate <=> Sedoheptulose 1,7-bisphosphate. Sedoheptulose 1,7-bisphosphate <=> Glycerone phosphate + D-Erythrose 4-phosphate (R01829, EC 4.1.2.13). Catalysed by fructose-bisphosphate aldolase, class I: ALDOC, ALDOB, ALDOA.
- D-Ribose 5-phosphate <=> D-Ribulose 5-phosphate (R01056, EC 5.3.1.6). Catalysed by ribose 5-phosphate isomerase A: RPIA (138720359).
- S-Adenosyl-L-methionine <=> S-Adenosylmethioninamine. S-Adenosyl-L-methionine + H+ <=> S-Adenosylmethioninamine + CO2 (R00178, EC 4.1.1.50). Catalysed by S-adenosylmethionine decarboxylase: AMD1 (138717829).
- S-Methyl-5-thio-D-ribulose 1-phosphate <=> 2,3-Diketo-5-methylthiopentyl-1-phosphate. S-Methyl-5-thio-D-ribulose 1-phosphate <=> 2,3-Diketo-5-methylthiopentyl-1-phosphate + H2O (R07392, EC 4.2.1.109). Catalysed by methylthioribulose-1-phosphate dehydratase: APIP (138721235).
- 2,3-Diketo-5-methylthiopentyl-1-phosphate <=> 1,2-Dihydroxy-5-(methylthio)pent-1-en-3-one. 2,3-Diketo-5-methylthiopentyl-1-phosphate + H2O <=> 1,2-Dihydroxy-5-(methylthio)pent-1-en-3-one + Orthophosphate (R07395, EC 3.1.3.77). Catalysed by enolase-phosphatase E1: ENOPH1 (138719995).
- 1,2-Dihydroxy-5-(methylthio)pent-1-en-3-one <=> 4-Methylthio-2-oxobutanoic acid. 1,2-Dihydroxy-5-(methylthio)pent-1-en-3-one + Oxygen <=> 4-Methylthio-2-oxobutanoic acid + Formate (R07364, EC 1.13.11.54). Catalysed by 1,2-dihydroxy-3-keto-5-methylthiopentene dioxygenase: ADI1 (138717756).
- 4-Methylthio-2-oxobutanoic acid <=> L-Methionine. 4-Methylthio-2-oxobutanoic acid + L-Glutamate <=> L-Methionine + 2-Oxoglutarate (R07396, EC 2.6.1.5). Catalysed by tyrosine aminotransferase: TAT.
- (S)-3-Hydroxy-3-methylglutaryl-CoA <=> (R)-Mevalonate. (R)-Mevalonate + CoA + 2 NADP+ <=> (S)-3-Hydroxy-3-methylglutaryl-CoA + 2 NADPH + 2 H+ (R02082, EC 1.1.1.34). Catalysed by hydroxymethylglutaryl-CoA reductase (NADPH): HMGCR (138733669).
- (R)-Mevalonate <=> (R)-5-Phosphomevalonate. ATP + (R)-Mevalonate <=> ADP + (R)-5-Phosphomevalonate (R02245, EC 2.7.1.36). Catalysed by mevalonate kinase: MVK (138727914).
- (Man)1 (Ser/Thr)1 <=> (GlcNAc)1 (Man)1 (Ser/Thr)1. UDP-N-acetyl-D-glucosamine + G13027 <=> UDP + G13087 (R11407, EC 2.4.1.312). Catalysed by protein O-mannose beta-1,4-N-acetylglucosaminyltransferase: POMGNT2 (138722190).
- (GlcNAc)1 (Man)1 (Ser/Thr)1 <=> O-mannose core M3. G13087 + UDP-N-acetyl-D-galactosamine <=> O-mannose core M3 + UDP (R12292, EC 2.4.1.313). Catalysed by beta-1,3-N-acetylgalactosaminyltransferase 2: B3GALNT2 (138718126).
- O-mannose core M3 <=> Phospho-core M3. O-mannose core M3 + ATP <=> Phospho-core M3 + ADP (R12293, EC 2.7.1.183). Catalysed by glycoprotein-mannosyl O6-kinase: POMK (138719907).
- (GalNAc)1 (GlcA)1 (GlcNAc)1 (Man)1 (Rib-ol)2 (Xyl)1 (P)3 (Ser/Thr)1 <=> (GalNAc)1 (GlcA)1 (GlcNAc)1 (Man)1 (Rib-ol)2 (Xyl)2 (P)3 (Ser/Thr)1. G13096 + UDP-D-xylose <=> G13097 + UDP (R12297, EC 2.4.2.-). Catalysed by glycosyltransferase-like protein LARGE: LARGE1 (138720650), LARGE2 (138721245).
- (GalNAc)1 (GlcA)1 (GlcNAc)1 (Man)1 (Rib-ol)2 (Xyl)2 (P)3 (Ser/Thr)1 <=> (GalNAc)1 (GlcA)2 (GlcNAc)1 (Man)1 (Rib-ol)2 (Xyl)2 (P)3 (Ser/Thr)1. G13097 + UDP-D-glucuronate <=> G13098 + UDP (R12298, EC 2.4.1.-). Catalysed by glycosyltransferase-like protein LARGE: LARGE1, LARGE2.
- D-Glycerate <=> 2-Phospho-D-glycerate. D-Glycerate + ATP <=> 2-Phospho-D-glycerate + ADP (R08572, EC 2.7.1.165). Catalysed by glycerate 2-kinase: GLYCTK (138725334).
- L-Glutamate <=> L-Glutamyl-tRNA(Glu). tRNA(Glu) + L-Glutamate + ATP <=> L-Glutamyl-tRNA(Glu) + Diphosphate + AMP (R05578, EC 6.1.1.17). Catalysed by glutamyl-tRNA synthetase: EARS2 (138727467); bifunctional glutamyl/prolyl-tRNA synthetase: EPRS1 (138718307).
- Malonyl-[acp] methyl ester <=> 3-Ketoglutaryl-[acp] methyl ester. Malonyl-[acp] methyl ester + Malonyl-[acyl-carrier protein] <=> 3-Ketoglutaryl-[acp] methyl ester + CO2 + Acyl-carrier protein (R10115, EC 2.3.1.179). Catalysed by 3-oxoacyl-[acyl-carrier-protein] synthase II: OXSM.
- Glutaryl-[acp] methyl ester <=> 3-Ketopimeloyl-[acp] methyl ester. Glutaryl-[acp] methyl ester + Malonyl-[acyl-carrier protein] <=> 3-Ketopimeloyl-[acp] methyl ester + CO2 + Acyl-carrier protein (R10119, EC 2.3.1.179). Catalysed by 3-oxoacyl-[acyl-carrier-protein] synthase II: OXSM.
- Uridine <=> alpha-D-Ribose 1-phosphate. Uridine + Orthophosphate <=> Uracil + alpha-D-Ribose 1-phosphate (R01876, EC 2.4.2.3). Catalysed by uridine phosphorylase: UPP1 (138718822), UPP2 (138722913).
- Riboflavin <=> FMN. ATP + Riboflavin <=> ADP + FMN (R00549, EC 2.7.1.26). Catalysed by riboflavin kinase: RFK (138733021).
- FMN <=> FAD. ATP + FMN <=> Diphosphate + FAD (R00161, EC 2.7.7.2). Catalysed by FAD synthetase: FLAD1 (138732254).
- 1-Phosphatidyl-D-myo-inositol <=> (GlcNAc)1 (Ino-P)1. UDP-N-acetyl-D-glucosamine + 1-Phosphatidyl-D-myo-inositol <=> UDP + G00143 (R05916, EC 2.4.1.198). Catalysed by phosphatidylinositol N-acetylglucosaminyltransferase subunit A: PIGA (138730078); phosphatidylinositol N-acetylglucosaminyltransferase subunit H: PIGH (138721320); phosphatidylinositol N-acetylglucosaminyltransferase subunit C: PIGC (138723138); phosphatidylinositol N-acetylglucosaminyltransferase subunit Q: PIGQ (138727575).
- (GlcNAc)1 (Ino-P)1 <=> (GlcN)1 (Ino-P)1. G00143 + H2O <=> G00144 + Acetate (R05917, EC 3.5.1.89). Catalysed by N-acetylglucosaminylphosphatidylinositol deacetylase: PIGL (138729811).
- (GlcN)1 (Ino(acyl)-P)1 (Man)2 <=> (GlcN)1 (Ino(acyl)-P)1 (Man)2 (EtN)1 (P)1. G13128 + Phosphatidylethanolamine <=> G00148 + 1,2-Diacyl-sn-glycerol (R12351, EC 2.7.-.-). Catalysed by GPI ethanolamine phosphate transferase 1: PIGN (138718863).
- (GlcN)1 (Ino(acyl)-P)1 (Man)3 (EtN)1 (P)1 <=> (GlcN)1 (Ino(acyl)-P)1 (Man)3 (EtN)2 (P)2. Phosphatidylethanolamine + G00149 <=> 1,2-Diacyl-sn-glycerol + G13044 (R08107, EC 2.7.-.-). Catalysed by GPI ethanolamine phosphate transferase 2/3 subunit F: PIGF (138718262).
- (GlcN)1 (Ino(acyl)-P)1 (Man)3 (EtN)2 (P)2 <=> (GlcN)1 (Ino(acyl)-P)1 (Man)3 (EtN)3 (P)3. Phosphatidylethanolamine + G13044 <=> 1,2-Diacyl-sn-glycerol + G13152 (R12702, EC 2.7.-.-). Catalysed by GPI ethanolamine phosphate transferase 2/3 subunit F: PIGF; ethanolamine phosphate transferase 2 subunit G: PIGG (138733477).
- L-Cystathionine <=> L-Homocysteine. L-Cystathionine + H2O <=> L-Homocysteine + Ammonia + Pyruvate (R01286, EC 4.4.1.13). Catalysed by kynurenine---oxoglutarate transaminase / cysteine-S-conjugate beta-lyase / glutamine---phenylpyruvate transaminase: KYAT3 (138723596), KYAT1 (138729327).
- 5-Carboxy-2-pentenoyl-CoA <=> (3S)-3-Hydroxyadipyl-CoA. 5-Carboxy-2-pentenoyl-CoA + H2O <=> (3S)-3-Hydroxyadipyl-CoA (R06942, EC 4.2.1.17). Catalysed by enoyl-CoA hydratase: ECHS1; enoyl-CoA hydratase / 3-hydroxyacyl-CoA dehydrogenase / 3,2-trans-enoyl-CoA isomerase: EHHADH; enoyl-CoA hydratase / long-chain 3-hydroxyacyl-CoA dehydrogenase: HADHA.
- (3S)-3-Hydroxyadipyl-CoA <=> 3-Oxoadipyl-CoA. (3S)-3-Hydroxyadipyl-CoA + NAD+ <=> 3-Oxoadipyl-CoA + NADH + H+ (R06941, EC 1.1.1.35). Catalysed by 3-hydroxyacyl-CoA dehydrogenase: HADH; enoyl-CoA hydratase / 3-hydroxyacyl-CoA dehydrogenase / 3,2-trans-enoyl-CoA isomerase: EHHADH.
- L-Tryptophan <=> L-Formylkynurenine. L-Tryptophan + Oxygen <=> L-Formylkynurenine (R00678, EC 1.13.11.52). Catalysed by indoleamine 2,3-dioxygenase: 138731563.
- Nicotinate D-ribonucleotide <=> Deamino-NAD+. ATP + Nicotinate D-ribonucleotide <=> Diphosphate + Deamino-NAD+ (R03005, EC 2.7.7.1, 2.7.7.18). Catalysed by nicotinamide mononucleotide adenylyltransferase: NMNAT2 (138723130), NMNAT3 (138724551), NMNAT1 (138730014).
- Deamino-NAD+ <=> NAD+. ATP + Deamino-NAD+ + L-Glutamine + H2O <=> AMP + Diphosphate + NAD+ + L-Glutamate (R00257, EC 6.3.5.1). Catalysed by NAD+ synthase (glutamine-hydrolysing): NADSYN1 (138720954).
- D-Mannose 6-phosphate <=> D-Mannose 1-phosphate (R01818, EC 5.4.2.8). Catalysed by phosphomannomutase: PMM1 (138719293), PMM2 (138727801).
- Oxaloacetate <=> L-Aspartate. L-Aspartate + 2-Oxoglutarate <=> Oxaloacetate + L-Glutamate (R00355, EC 2.6.1.1). Catalysed by aspartate aminotransferase, mitochondrial: GOT2.
- Pyruvate <=> L-Alanine. L-Alanine + 2-Oxoglutarate <=> Pyruvate + L-Glutamate (R00258, EC 2.6.1.2). Catalysed by alanine transaminase: GPT2 (138726813).
- (R)-4'-Phosphopantothenoyl-L-cysteine <=> Pantetheine 4'-phosphate. (R)-4'-Phosphopantothenoyl-L-cysteine <=> Pantetheine 4'-phosphate + CO2 (R03269, EC 4.1.1.36). Catalysed by phosphopantothenoylcysteine decarboxylase: PPCDC (138725769).
- 7,8-Dihydroneopterin 3'-triphosphate <=> 6-Carboxy-5,6,7,8-tetrahydropterin. 7,8-Dihydroneopterin 3'-triphosphate + H2O <=> 6-Carboxy-5,6,7,8-tetrahydropterin + Acetaldehyde + Triphosphate (R09959, EC 4.1.2.50). Catalysed by 6-pyruvoyltetrahydropterin/6-carboxytetrahydropterin synthase: PTS (138730936).
- Acetate <=> Acetyl-CoA. ATP + Acetate + CoA <=> AMP + Diphosphate + Acetyl-CoA (R00235, EC 6.2.1.1). Catalysed by acetyl-CoA synthetase: ACSS1 (138717393), 138721429, ACSS2 (138728405).
- L-Gulono-1,4-lactone <=> L-xylo-Hexulonolactone. L-Gulono-1,4-lactone + Oxygen <=> L-xylo-Hexulonolactone + Hydrogen peroxide (R03184, EC 1.1.3.8). Catalysed by L-gulonolactone oxidase: 138717275.
- 2-Amino-3-carboxymuconate semialdehyde <=> 2-Aminomuconate semialdehyde. 2-Amino-3-carboxymuconate semialdehyde <=> 2-Aminomuconate semialdehyde + CO2 (R04323, EC 4.1.1.45). Catalysed by aminocarboxymuconate-semialdehyde decarboxylase: ACMSD (138722859).
- 2-Aminomuconate semialdehyde <=> 2-Aminomuconate. 2-Aminomuconate semialdehyde + NAD+ + H2O <=> 2-Aminomuconate + H+ + NADH (R03889, EC 1.2.1.32). Catalysed by aminomuconate-semialdehyde dehydrogenase: ALDH8A1 (138717911).
- Formate + Tetrahydrofolate <=> 10-Formyltetrahydrofolate. Tetrahydrofolate + Formate + ATP <=> ADP + Orthophosphate + 10-Formyltetrahydrofolate (R00943, EC 6.3.4.3). Catalysed by monofunctional C1-tetrahydrofolate synthase, mitochondrial: MTHFD1L (138718006).
- 2-Oxo-3-hydroxy-4-phosphobutanoate <=> O-Phospho-4-hydroxy-L-threonine. O-Phospho-4-hydroxy-L-threonine + 2-Oxoglutarate <=> 2-Oxo-3-hydroxy-4-phosphobutanoate + L-Glutamate (R05085, EC 2.6.1.52). Catalysed by phosphoserine aminotransferase: PSAT1.
- (R)-5-Phosphomevalonate <=> (R)-5-Diphosphomevalonate. ATP + (R)-5-Phosphomevalonate <=> ADP + (R)-5-Diphosphomevalonate (R03245, EC 2.7.4.2). Catalysed by phosphomevalonate kinase: PMVK (138732310).
- Thiamine <=> Thiamin diphosphate. ATP + Thiamine <=> AMP + Thiamin diphosphate (R00619, EC 2.7.6.2). Catalysed by thiamine pyrophosphokinase: TPK1 (138722041).
- L-Tryptophan <=> Tryptamine. L-Tryptophan <=> Tryptamine + CO2 (R00685, EC 4.1.1.105, 4.1.1.28). Catalysed by aromatic-L-amino-acid/L-tryptophan decarboxylase: DDC.
- 2-trans,6-trans-Farnesal <=> Farnesoic acid. 2-trans,6-trans-Farnesal + NAD+ + H2O <=> Farnesoic acid + NADH + H+ (R08146, EC 1.2.1.3). Catalysed by aldehyde dehydrogenase (NAD+): 138729465.
- Carbamoyl phosphate <=> N-Carbamoyl-L-aspartate. Carbamoyl phosphate + L-Aspartate <=> Orthophosphate + N-Carbamoyl-L-aspartate (R01397, EC 2.1.3.2). Catalysed by carbamoyl-phosphate synthase / aspartate carbamoyltransferase / dihydroorotase: CAD.
- N-Carbamoyl-L-aspartate <=> (S)-Dihydroorotate. (S)-Dihydroorotate + H2O <=> N-Carbamoyl-L-aspartate (R01993, EC 3.5.2.3). Catalysed by carbamoyl-phosphate synthase / aspartate carbamoyltransferase / dihydroorotase: CAD.
- Orotate + 5-Phospho-alpha-D-ribose 1-diphosphate <=> Orotidine 5'-phosphate. Orotidine 5'-phosphate + Diphosphate <=> Orotate + 5-Phospho-alpha-D-ribose 1-diphosphate (R01870, EC 2.4.2.10). Catalysed by uridine monophosphate synthetase: UMPS (138722819).
- Orotidine 5'-phosphate <=> UMP. Orotidine 5'-phosphate <=> UMP + CO2 (R00965, EC 4.1.1.23). Catalysed by uridine monophosphate synthetase: UMPS.
- Urate <=> 5-Hydroxyisourate. Urate + Oxygen + H2O <=> 5-Hydroxyisourate + Hydrogen peroxide (R02106, EC 1.7.3.3). Catalysed by urate oxidase: 138723602.
- L-Threonine <=> 2-Oxobutanoate. L-Threonine <=> 2-Oxobutanoate + Ammonia (R00996, EC 4.3.1.19). Catalysed by threonine dehydratase: 138723829.
- 7,8-Dihydroneopterin 3'-triphosphate <=> 6-Pyruvoyltetrahydropterin. 7,8-Dihydroneopterin 3'-triphosphate <=> 6-Pyruvoyltetrahydropterin + Triphosphate (R04286, EC 4.2.3.12). Catalysed by 6-pyruvoyltetrahydropterin/6-carboxytetrahydropterin synthase: PTS.
- 6-Pyruvoyltetrahydropterin <=> Tetrahydrobiopterin. Tetrahydrobiopterin + 2 NADP+ <=> 6-Pyruvoyltetrahydropterin + 2 NADPH + 2 H+ (R08208, EC 1.1.1.153). Catalysed by sepiapterin reductase: SPR (138720444).
- L-Tyrosine <=> Tyramine. L-Tyrosine <=> Tyramine + CO2 (R00736, EC 4.1.1.28). Catalysed by aromatic-L-amino-acid/L-tryptophan decarboxylase: DDC.
- (2R)-3-Sulfolactate <=> 3-Sulfopyruvate. (2R)-3-Sulfolactate + NAD+ <=> 3-Sulfopyruvate + NADH + H+ (R07136, EC 1.1.1.37). Catalysed by malate dehydrogenase: MDH1; malate dehydrogenase: MDH2.
- N-Acetylornithine <=> L-Ornithine. N-Acetylornithine + H2O <=> Acetate + L-Ornithine (R00669, EC 3.5.1.14). Catalysed by aminoacylase: ACY1 (138725402).
- L-Aspartate <=> beta-Alanine. L-Aspartate <=> beta-Alanine + CO2 (R00489, EC 4.1.1.15). Catalysed by glutamate decarboxylase: GAD2, GAD1.
- Pantothenate <=> D-4'-Phosphopantothenate. ATP + Pantothenate <=> ADP + D-4'-Phosphopantothenate (R03018, EC 2.7.1.33). Catalysed by type II pantothenate kinase: PANK2 (138720437), PANK1 (138724347), PANK3 (138727114).
- (GlcNAc)2 (Man)9 (Asn)1 <=> (GlcNAc)2 (Man)8 (Asn)1. H2O + G00011 <=> D-Mannose + G10694 (R06722, EC 3.2.1.209). Catalysed by endoplasmic reticulum Man9GlcNAc2 1,2-alpha-mannosidase: MAN1B1 (138729124).
- (GlcNAc)2 (Man)8 (Asn)1 <=> (GlcNAc)2 (Man)5 (Asn)1. G10694 + 3 H2O <=> G00012 + 3 D-Mannose (R12479, EC 3.2.1.113). Catalysed by mannosyl-oligosaccharide alpha-1,2-mannosidase: MAN1A1 (138717870), MAN1A2 (138725407), MAN1C1 (138730238).
- Acetoacetate <=> (R)-3-Hydroxybutanoate. (R)-3-Hydroxybutanoate + NAD+ <=> Acetoacetate + NADH + H+ (R01361, EC 1.1.1.30). Catalysed by 3-hydroxybutyrate dehydrogenase: BDH1 (138724441), 138724950.
- Sarcosine <=> Glycine. Sarcosine + H2O + Oxygen <=> Glycine + Formaldehyde + Hydrogen peroxide (R00610, EC 1.5.3.1). Catalysed by sarcosine oxidase / L-pipecolate oxidase: PIPOX (138729785).
- L-Serine <=> Pyruvate. L-Serine <=> Pyruvate + Ammonia (R00220, EC 4.3.1.19). Catalysed by threonine dehydratase: 138723829.
- 3-Aminopropanal <=> beta-Alanine. 3-Aminopropanal + NAD+ + H2O <=> beta-Alanine + NADH + H+ (R00904, EC 1.2.1.3, 1.2.1.5). Catalysed by aldehyde dehydrogenase (NAD+): 138729465; aldehyde dehydrogenase (NAD(P)+): 138720858; aldehyde dehydrogenase family 9 member A1: ALDH9A1.
- dTDP-glucose <=> dTDP-4-oxo-6-deoxy-D-glucose. dTDP-glucose <=> dTDP-4-oxo-6-deoxy-D-glucose + H2O (R06513, EC 4.2.1.46). Catalysed by dTDP-glucose 4,6-dehydratase: TGDS (138732461).
- N-Acetyl-alpha-D-galactosamine 1-phosphate <=> UDP-N-acetyl-D-galactosamine. UTP + N-Acetyl-alpha-D-galactosamine 1-phosphate <=> Diphosphate + UDP-N-acetyl-D-galactosamine (R10183, EC 2.7.7.83). Catalysed by UDP-N-acetylglucosamine/UDP-N-acetylgalactosamine diphosphorylase: UAP1L1.
- Androstenedione <=> Testosterone. Testosterone + NAD+ <=> Androstenedione + NADH + H+ (R01836, EC 1.1.1.239). Catalysed by 17beta-estradiol 17-dehydrogenase / 3alpha(17beta)-hydroxysteroid dehydrogenase (NAD+): HSD17B2 (138726615).
- Testosterone <=> Dihydrotestosterone. Dihydrotestosterone + NADP+ <=> Testosterone + NADPH + H+ (R02497, EC 1.3.1.22). Catalysed by 3-oxo-5-alpha-steroid 4-dehydrogenase 2: SRD5A2 (138718236); 3-oxo-5-alpha-steroid 4-dehydrogenase 3 / polyprenol reductase: SRD5A3 (138720146).
- Cortisol <=> Cortisone. Cortisol + NADP+ <=> Cortisone + NADPH + H+ (R02836, EC 1.1.1.146). Catalysed by corticosteroid 11-beta-dehydrogenase isozyme 1: 138730471, 138730715, HSD11B1L (138731696).
- Glycerone <=> Glycerone phosphate. ATP + Glycerone <=> ADP + Glycerone phosphate (R01011, EC 2.7.1.29). Catalysed by triose/dihydroxyacetone kinase / FAD-AMP lyase (cyclizing): TKFC (138720854).
- L-Arginine <=> Agmatine. L-Arginine <=> Agmatine + CO2 (R00566, EC 4.1.1.19). Catalysed by arginine decarboxylase: AZIN2 (138730157).
- 2,5-Dioxopentanoate <=> 2-Oxoglutarate. 2,5-Dioxopentanoate + NADP+ + H2O <=> 2-Oxoglutarate + NADPH + H+ (R00264, EC 1.2.1.3). Catalysed by aldehyde dehydrogenase (NAD+): 138729465.
- L-Proline <=> (S)-1-Pyrroline-5-carboxylate. L-Proline + Quinone <=> (S)-1-Pyrroline-5-carboxylate + Hydroquinone (R01253, EC 1.5.5.2). Catalysed by proline dehydrogenase: PRODH (138728049).
- GMP <=> Guanosine. GMP + H2O <=> Guanosine + Orthophosphate (R01227, EC 3.1.3.5). Catalysed by 5'-nucleotidase: NT5C1B, 138721090, NT5C2, NT5M, NT5C1A, 138731662; 5'-nucleotidase: NT5E.
- Phenylpyruvate <=> L-Phenylalanine. L-Phenylalanine + 2-Oxoglutarate <=> Phenylpyruvate + L-Glutamate (R00694, EC 2.6.1.1, 2.6.1.5). Catalysed by tyrosine aminotransferase: TAT; aspartate aminotransferase, mitochondrial: GOT2.
- (Gal)2 (GlcA)1 (GlcNAc)1 (Xyl)1 (Ser)1 <=> (Gal)2 (GlcA)2 (GlcNAc)1 (Xyl)1 (Ser)1. UDP-D-glucuronate + G00162 <=> UDP + G00163 (R05935, EC 2.4.1.225). Catalysed by glucuronyl/N-acetylglucosaminyl transferase EXT1: EXT1 (138719353), EXTL1 (138730205); glucuronyl/N-acetylglucosaminyl transferase EXT2: EXT2 (138721156).
- Phosphatidylserine <=> Phosphatidylethanolamine. Phosphatidylserine <=> Phosphatidylethanolamine + CO2 (R02055, EC 4.1.1.65). Catalysed by phosphatidylserine decarboxylase: PISD (138728250).
- D-Mannose 6-phosphate <=> 3-Deoxy-D-glycero-D-galacto-non-2-ulopyranosonate 9-phosphate. Phosphoenolpyruvate + D-Mannose 6-phosphate + H2O <=> 3-Deoxy-D-glycero-D-galacto-non-2-ulopyranosonate 9-phosphate + Orthophosphate (R11439, EC 2.5.1.132). Catalysed by sialic acid synthase: NANS.
- 3-Deoxy-D-glycero-D-galacto-non-2-ulopyranosonate <=> CMP-3-deoxy-D-glycero-D-galacto-non-2-ulopyranosonate. CTP + 3-Deoxy-D-glycero-D-galacto-non-2-ulopyranosonate <=> Diphosphate + CMP-3-deoxy-D-glycero-D-galacto-non-2-ulopyranosonate (R11441, EC 2.7.7.92). Catalysed by N-acylneuraminate/3-deoxy-D-glycero-D-galacto-nononate cytidylyltransferase: CMAS.
- Glucosylceramide <=> Lactosylceramide. Glucosylceramide + UDP-alpha-D-galactose <=> Lactosylceramide + UDP (R03354, EC 2.4.1.274). Catalysed by beta-1,4-galactosyltransferase 6: B4GALT6 (138719095); beta-1,4-galactosyltransferase 5: B4GALT5 (138728555).
- Choline <=> Betaine aldehyde. Choline + Acceptor <=> Betaine aldehyde + Reduced acceptor (R01025, EC 1.1.99.1). Catalysed by choline dehydrogenase: CHDH (138725159).
- Lactosylceramide <=> Globotriaosylceramide. UDP-D-galactose + Lactosylceramide <=> UDP + Globotriaosylceramide (R05960, EC 2.4.1.228). Catalysed by lactosylceramide 4-alpha-galactosyltransferase: 138723690.
- Lc3Cer <=> Paragloboside. UDP-D-galactose + Lc3Cer <=> UDP + Paragloboside (R05977, EC 2.4.1.-). Catalysed by beta-1,4-galactosyltransferase 1: B4GALT1; beta-1,4-galactosyltransferase 2: B4GALT2; beta-1,4-galactosyltransferase 3: 138725872.
- Hexadecanoic acid <=> Palmitoyl-CoA. ATP + Hexadecanoic acid + CoA <=> AMP + Palmitoyl-CoA + Diphosphate (R01280, EC 6.2.1.3). Catalysed by long-chain-fatty-acid---CoA ligase: ACSL1 (138720090), ACSL5 (138723918), ACSL3 (138724839), ACSL4 (138726242), ACSL6 (138727191).
- Ubiquinone + NADH + H+ => Ubiquinol + NAD+. Ubiquinone + NADH + H+ + 4 H+ <=> Ubiquinol + NAD+ + 4 H+ (R11945, EC 7.1.1.2). Catalysed by NADH dehydrogenase (ubiquinone) Fe-S protein 1: NDUFS1 (138722589); NADH dehydrogenase (ubiquinone) Fe-S protein 3: NDUFS3 (138721232); NADH dehydrogenase (ubiquinone) Fe-S protein 8: NDUFS8 (138720892); NADH dehydrogenase (ubiquinone) flavoprotein 1: NDUFV1 (138720862); NADH dehydrogenase (ubiquinone) flavoprotein 2: NDUFV2 (138719029).
- D-Ribose 5-phosphate <=> 5-Phospho-alpha-D-ribose 1-diphosphate. ATP + D-Ribose 5-phosphate <=> AMP + 5-Phospho-alpha-D-ribose 1-diphosphate (R01049, EC 2.7.6.1). Catalysed by ribose-phosphate pyrophosphokinase: PRPS1 (138726086), PRPS2 (138730131).
- (Glc)3 (GlcNAc)2 (Man)9 (PP-Dol)1 + Protein asparagine <=> Dolichyl diphosphate + (Glc)3 (GlcNAc)2 (Man)9 (Asn)1. Protein asparagine + G00008 <=> Dolichyl diphosphate + G00009 (R05976, EC 2.4.99.18). Catalysed by dolichyl-diphosphooligosaccharide---protein glycosyltransferase subunit 4: OST4 (138717204); dolichyl-diphosphooligosaccharide---protein glycosyltransferase: STT3B (138722184), STT3A (138730845); dolichyl-diphosphooligosaccharide---protein glycosyltransferase subunit 1 (ribophorin I): RPN1 (138725356); dolichyl-diphosphooligosaccharide---protein glycosyltransferase subunit 2 (ribophorin II): RPN2 (138728348); dolichyl-diphosphooligosaccharide---protein glycosyltransferase subunit DAD1/OST2: DAD1 (138731094); dolichyl-diphosphooligosaccharide---protein glycosyltransferase subunit DDOST/WBP1: DDOST (138730106).
- ADP + Orthophosphate <=> ATP + H2O. ATP + H2O <=> ADP + Orthophosphate (R00086, EC 3.6.1.15, 3.6.1.5). Catalysed by apyrase: 138729131; nucleoside-triphosphatase: NTPCR (138718106).
- Malonyl-[acyl-carrier protein] + Hexadecanoyl-[acp] <=> 3-Oxostearoyl-[acp]. Hexadecanoyl-[acp] + Malonyl-[acyl-carrier protein] <=> 3-Oxostearoyl-[acp] + Acyl-carrier protein + CO2 (R07762, EC 2.3.1.179). Catalysed by 3-oxoacyl-[acyl-carrier-protein] synthase II: OXSM.
- Tetradecanoyl-[acp] <=> Tetradecanoic acid. Tetradecanoyl-[acp] + H2O <=> Acyl-carrier protein + Tetradecanoic acid (R08159, EC 3.1.2.14). Catalysed by fatty acid synthase, animal type: FASN.
- Hexadecanoyl-[acp] <=> Hexadecanoic acid. Hexadecanoyl-[acp] + H2O <=> Acyl-carrier protein + Hexadecanoic acid (R01706, EC 2.3.1.85). Catalysed by fatty acid synthase, animal type: FASN.
- Hexadecanoic acid <=> Palmitoyl-CoA. Palmitoyl-CoA + H2O <=> CoA + Hexadecanoic acid (R01274, EC 3.1.2.2, 3.1.2.22). Catalysed by acyl-coenzyme A thioesterase 1/2/4: 138721224; palmitoyl-protein thioesterase: PPT1 (138730352); acyl-coenzyme A thioesterase 7: ACOT7 (138729954).
- Links Retinyl palmitate and Hexadecanoic acid + Retinol. Retinyl palmitate + H2O <=> Retinol + Hexadecanoic acid (R02368, EC 3.1.1.-). Catalysed by patatin-like phospholipase domain-containing protein 4: PNPLA4 (138730309).
- Retinol <=> Retinal. Retinol + NAD+ <=> Retinal + NADH + H+ (R02124, EC 1.1.1.1, 1.1.1.105). Catalysed by S-(hydroxymethyl)glutathione dehydrogenase / alcohol dehydrogenase: 138719961; dehydrogenase/reductase SDR family member 7C: DHRS7C (138728761).
- Retinal <=> beta-Carotene. beta-Carotene + Oxygen <=> 2 Retinal (R00032, EC 1.13.11.63). Catalysed by beta-carotene 15,15'-dioxygenase: BCO1 (138726745).
- Retinal <=> Retinoate. Retinal + NAD+ + H2O <=> Retinoate + NADH + H+ (R02123, EC 1.2.1.36). Catalysed by retinal dehydrogenase: ALDH1A2 (138725726), ALDH1A3 (138725862), ALDH1A1 (138733329).
- Retinoate <=> all-trans-4-Hydroxyretinoic acid. Retinoate + [Reduced NADPH---hemoprotein reductase] + Oxygen <=> all-trans-4-Hydroxyretinoic acid + [Oxidized NADPH---hemoprotein reductase] + H2O (R08392, EC 1.14.14.-). Catalysed by cytochrome P450 family 2 subfamily W1: CYP2W1 (138727424), 138727797; cytochrome P450 family 26 subfamily A: CYP26A1 (138723909); cytochrome P450 family 26 subfamily B: CYP26B1 (138720434); cytochrome P450 family 26 subfamily C: CYP26C1 (138724035).
- Retinal <=> Retinoate. Retinal + Oxygen + H2O <=> Retinoate + Hydrogen peroxide (R02125, EC 1.2.3.1). Catalysed by aldehyde oxidase: AOX1 (138722581).
- Retinol <=> Retinal. Retinol + NADP+ <=> Retinal + NADPH + H+ (R08379, EC 1.1.1.-). Catalysed by retinol dehydrogenase 10: RDH10 (138719203).
- CoA <=> Acyl-carrier protein. CoA + Apo-[acyl-carrier protein] <=> Adenosine 3',5'-bisphosphate + Acyl-carrier protein (R01625, EC 2.7.8.-). Catalysed by 4'-phosphopantetheinyl transferase: AASDHPPT (138735475).
